# Cardiolipin Biosynthesis CL(16:0/18:1(9Z)/20:1(11Z)/20:1(11Z)) (SMP0098499, PW099522)

Organism: Drosophila melanogaster
Category: Metabolite Pathway / Metabolic

## Description
Cardiolipin (CL) is an important component of the inner mitochondrial membrane where it constitutes about 20% of the total lipid composition. It is essential for the optimal function of numerous enzymes that are involved in mitochondrial energy metabolism (Wikipedia). Cardiolipin biosynthesis occurs mainly in the mitochondria, but there also exists an alternative synthesis route for CDP-diacylglycerol that takes place in the endoplasmic reticulum. This second route may supplement this pathway. All membrane-localized enzymes are coloured dark green in the image. First, dihydroxyacetone phosphate (or glycerone phosphate) from glycolysis is used by the cytosolic enzyme glycerol-3-phosphate dehydrogenase [NAD(+)] to synthesize sn-glycerol 3-phosphate. Second, the mitochondrial outer membrane enzyme glycerol-3-phosphate acyltransferase esterifies an acyl-group to the sn-1 position of sn-glycerol 3-phosphate to form 1-acyl-sn-glycerol 3-phosphate (lysophosphatidic acid or LPA). Third, the enzyme 1-acyl-sn-glycerol-3-phosphate acyltransferase converts LPA into phosphatidic acid (PA or 1,2-diacyl-sn-glycerol 3-phosphate) by esterifying an acyl-group to the sn-2 position of the glycerol backbone. PA is then transferred to the inner mitochondrial membrane to continue cardiolipin synthesis. Fourth, magnesium-dependent phosphatidate cytidylyltransferase catalyzes the conversion of PA into CDP-diacylglycerol. Fifth, CDP-diacylglycerol--glycerol-3-phosphate 3-phosphatidyltransferase synthesizes phosphatidylglycerophosphate (PGP). Sixth, phosphatidylglycerophosphatase and protein-tyrosine phosphatase dephosphorylates PGP to form phosphatidylglycerol (PG). Last, cardiolipin synthase catalyzes the synthesis of cardiolipin by transferring a phosphatidyl group from a second CDP-diacylglycerol to PG. It requires a divalent metal cation cofactor.

## Proteins
Phosphatidate cytidylyltransferase (CdsA-RA, B6IDT4); BcDNA.GH07066 (mino, Q9Y137); 1-acyl-sn-glycerol-3-phosphate acyltransferase (Agpat1, Q9VYJ4); Glycerol-3-phosphate dehydrogenase [NAD(+)], cytoplasmic (Gpdh, Q9VML0); CDP-diacylglycerol--glycerol-3-phosphate 3-phosphatidyltransferase (PL D, Q9VE36); Phosphatidylglycerophosphatase and protein-tyrosine phosphatase 1 (PTPMT1, Q9VCI6); Probable cardiolipin synthase (CMP-forming) (CLS, Q9VBN4)

## Metabolites
CDP-DG(16:0/18:1(9Z)); CDP-DG(20:1(11Z)/20:1(11Z)); CL(16:0/18:1(9Z)/20:1(11Z)/20:1(11Z)); Coenzyme A; Cytidine monophosphate; Cytidine triphosphate; Dihydroxyacetone phosphate; Glycerol 3-phosphate; Hydrogen Ion; LPA(16:0/0:0); NAD; NADH; Oleoyl-CoA; PA(16:0/18:1(9Z)); PG(16:0/18:1(9Z)); PGP(16:0/18:1(9Z)); Palmityl-CoA; Phosphate; Pyrophosphate; Water

## Reactions
1. NADH + Dihydroxyacetone phosphate + Hydrogen Ion => NAD + Glycerol 3-phosphate; catalysed by Glycerol-3-phosphate dehydrogenase [NAD(+)], cytoplasmic (Gpdh)
2. Palmityl-CoA + Glycerol 3-phosphate => Coenzyme A + LPA(16:0/0:0); catalysed by BcDNA.GH07066 (mino)
3. Oleoyl-CoA + LPA(16:0/0:0) => Coenzyme A + PA(16:0/18:1(9Z)); catalysed by 1-acyl-sn-glycerol-3-phosphate acyltransferase (Agpat1)
4. Transport: PA(16:0/18:1(9Z)) [Mitochondrial Outer Membrane] => PA(16:0/18:1(9Z)) [Mitochondrial Inner Membrane]
5. PA(16:0/18:1(9Z)) + Cytidine triphosphate => CDP-DG(16:0/18:1(9Z)) + Pyrophosphate; catalysed by Phosphatidate cytidylyltransferase (CdsA-RA); EC 2.7.7.41
6. CDP-DG(16:0/18:1(9Z)) + Glycerol 3-phosphate => Cytidine monophosphate + PGP(16:0/18:1(9Z)); catalysed by CDP-diacylglycerol--glycerol-3-phosphate 3-phosphatidyltransferase (PL D); EC 2.7.8.5
7. Water + PGP(16:0/18:1(9Z)) => PG(16:0/18:1(9Z)) + Phosphate; catalysed by Phosphatidylglycerophosphatase and protein-tyrosine phosphatase 1 (PTPMT1)
8. PG(16:0/18:1(9Z)) + CDP-DG(20:1(11Z)/20:1(11Z)) => Cytidine monophosphate + CL(16:0/18:1(9Z)/20:1(11Z)/20:1(11Z)); catalysed by Probable cardiolipin synthase (CMP-forming) (CLS)

## Linked pathways
Glycolysis via Dihydroxyacetone phosphate

## References
PMID 21676256, PMID 22409430, PMID 21985965, PMID 10731132, PMID 12537568, PMID 12537572